Ubiquinone and other terpenoid-quinone biosynthesis in Corynebacterium ulcerans FRC58
Subsystem of 1408268.58 (emmamglass/Bacterial_Pathogens_GENRE_Database), a genome-scale metabolic model of Corynebacterium ulcerans FRC58. It holds 20 reactions and 16 genes.
The model file names no subsystems; reactions are grouped by the subsystem or pathway that their identifiers have in BiGG, VMH, KEGG or MetaCyc, so a group may be only a fragment of its pathway.
The model names genes by KEGG entries, such as chn:A605_06570. These are probably homologs, not this organism's own genes.

1. R05614, EC 2.1.1.64
   2-Octaprenyl-3-methyl-5-hydroxy-6-methoxy-1,4-benzoquinone + S-Adenosyl-L-methionine <-> Ubiquinone-8 + S-Adenosyl-homocysteine + 3 H+  (cytosol)
   Genes: chn:A605_06570

2. S-Adenosyl-L-Methionine:3-(All-Trans-Octaprenyl)Benzene-1,2-Diol 2-O-Methyltransferase, EC 2.1.1.222
   2-Octaprenyl-6-hydroxyphenol + S-Adenosyl-L-methionine <-> 2-Octaprenyl-6-methoxyphenol + S-Adenosyl-homocysteine + H+  (cytosol)
   Genes: chn:A605_06570

3. S-Adenosyl-L-Methionine:3-Polyprenylcatechol 1-O-Methyltransferase;, EC 2.1.1.-, 2.1.1.222
   3-Polyprenylcatechol + S-Adenosyl-L-methionine <-> 2-Polyprenyl-6-methoxyphenol + S-Adenosyl-homocysteine + H+  (cytosol)
   Genes: chn:A605_06570

4. R08781, EC 2.1.1.114, 2.1.1.64
   2-Polyprenyl-3-methyl-5-hydroxy-6-methoxy-1,4-benzoquinone + S-Adenosyl-L-methionine <-> S-Adenosyl-homocysteine + Q  (cytosol)
   Genes: chn:A605_06570

5. R08774, EC 2.1.1.201
   2-Polyprenyl-6-methoxy-1,4-benzoquinone + S-Adenosyl-L-methionine <-> 2-Polyprenyl-3-methyl-6-methoxy-1,4-benzoquinone + S-Adenosyl-homocysteine + H+  (cytosol)
   Genes: cuc:CULC809_00346 or plk:CIK06_02010 or hlr:HALLA_17170

6. S-Adenosyl-L-Methione:Demethylmenaquinone Methyltransferase, EC 2.1.1.163
   2dmmq7 + S-Adenosyl-L-methionine <-> mql7 + S-Adenosyl-homocysteine + H+  (cytosol)
   Genes: cuc:CULC809_00346 or plk:CIK06_02010 or hlr:HALLA_17170

7. S-adenosyl-L-methione:demethylmenaquinol methyltransferase, EC 2.1.1.163
   Demethylmenaquinol + S-Adenosyl-L-methionine <-> Menaquinol + S-Adenosyl-homocysteine + H+  (cytosol)
   Genes: cuc:CULC809_00346 or plk:CIK06_02010 or hlr:HALLA_17170

8. Nadh:Menaquinone Oxidoreductase, EC 1.6.5.2
   NADH + H+ + mql7 <-> NAD + Menaquinol  (cytosol)
   Genes: poa:CW731_02820

9. Menf, EC 5.4.4.2, 5.4.99.6
   Chorismate <-> Isochorismate  (cytosol)
   Genes: cuc:CULC809_00951

10. Sephchc Synthase, EC 2.2.1.9
   2-Oxoglutarate + H+ + Isochorismate -> 2-Succinyl-5-enolpyruvyl-6-hydroxy-3-cyclohexene-1-carboxylate + CO2  (cytosol)
   Genes: cue:CULC0102_0389

11. Tyrosine Transaminase, EC 2.6.1.1, 2.6.1.5, 2.6.1.57
   2-Oxoglutarate + L-Tyrosine <-> L-Glutamate + p-hydroxyphenylpyruvate  (cytosol)
   Genes: cuq:Cul210931_1550 or cuq:Cul210931_0166 or cul:CULC22_01479

12. rxn03397_c, EC 2.1.1.201
   2-Octaprenyl-6-methoxy-1,4-benzoquinone + S-Adenosyl-L-methionine -> 2-Octaprenyl-3-methyl-6-methoxy-1,4-benzoquinone + S-Adenosyl-homocysteine + H+  (cytosol)
   Genes: cuc:CULC809_00346 or plk:CIK06_02010 or hlr:HALLA_17170

13. (1R,6R)-6-hydroxy-2-succinylcyclohexa-2,4-diene-1-carboxylate hydrolyase (2-succinylbenzoate-forming), EC 4.2.1.113
   SHCHC -> H2O + Succinylbenzoate  (cytosol)
   Genes: cuc:CULC809_00342

14. O-Succinylbenzoate:CoA ligase (AMP-forming), EC 6.2.1.26
   Succinylbenzoate + ATP + CoA -> Succinylbenzoyl-CoA + PPi + AMP + H+  (cytosol)
   Genes: cue:CULC0102_0384

15. Naphthoate Synthase, EC 4.1.3.36
   Succinylbenzoyl-CoA + H+ <-> 1,4-Dihydroxy-2-naphthoyl-CoA + H2O  (cytosol)
   Genes: cue:CULC0102_0385

16. 1,4-dihydroxy-2-naphthoyl-CoA hydrolase, EC 3.1.2.28
   H2O + 1,4-Dihydroxy-2-naphthoyl-CoA -> 1-4-Dihydroxy-2-naphthoate + CoA + H+  (cytosol)
   Genes: cue:CULC0102_1182

17. rxn04673, EC 2.5.1.-
   1-4-Dihydroxy-2-naphthoate + Phytyl diphosphate -> Demethylphylloquinone + CO2 + PPi + 2 H+  (cytosol)
   Genes: cue:CULC0102_0383

18. rxn04674, EC 2.1.1.163
   Demethylphylloquinone + S-Adenosyl-L-methionine -> Vitamin K1 + S-Adenosyl-homocysteine + H+  (cytosol)
   Genes: cuc:CULC809_00346 or plk:CIK06_02010 or hlr:HALLA_17170

19. Nadh:Phylloquinone Oxidoreductase, EC 1.6.5.2
   Vitamin K1 + AH2 <-> Phytonadiol + A  (cytosol)
   Genes: poa:CW731_02820

20. R07501, EC 2.1.1.-, 2.1.1.295
   2-Methyl-6-phytylquinol + S-Adenosyl-L-methionine -> 2,3-Dimethyl-5-phytylquinol + S-Adenosyl-homocysteine + H+  (cytosol)
   Genes: vap:Vapar_5778